# Glutathione metabolism - Serratia sp. AS13
KEGG pathway sra00480
Organism: Serratia sp. AS13 (Prokaryotes > Bacteria > Enterobacteria > Serratia)
Projected from a reference pathway through KEGG orthologs, so not all of it need apply to this organism.
Class: Metabolism > Metabolism of other amino acids

## Glutathione biosynthesis, glutamate => glutathione (module M00118, complete in this genome)
1. L-Glutamate => gamma-L-Glutamyl-L-cysteine. ATP + L-Glutamate + L-Cysteine <=> ADP + Orthophosphate + gamma-L-Glutamyl-L-cysteine (R00894, EC 6.3.2.2). Catalysed by glutamate---cysteine ligase: SerAS13_0771; glutamate---cysteine ligase / carboxylate-amine ligase: SerAS13_3114.
2. gamma-L-Glutamyl-L-cysteine => Glutathione. ATP + gamma-L-Glutamyl-L-cysteine + Glycine <=> ADP + Orthophosphate + Glutathione (R00497, EC 6.3.2.3). Catalysed by glutathione synthase: SerAS13_4230.

## Further reactions
  5-Oxoproline => L-Glutamate. ATP + 5-Oxoproline + 2 H2O <=> ADP + Orthophosphate + L-Glutamate (R00251, EC 3.5.2.9). Catalysed by 5-oxoprolinase (ATP-hydrolysing) subunit A: SerAS13_1230; 5-oxoprolinase (ATP-hydrolysing) subunit B: SerAS13_1228; 5-oxoprolinase (ATP-hydrolysing) subunit C: SerAS13_1229.
  NADPH + Glutathione disulfide => NADP+ + Glutathione. 2 Glutathione + NADP+ <=> Glutathione disulfide + NADPH + H+ (R00115, EC 1.8.1.7). Catalysed by glutathione reductase (NADPH): SerAS13_4806.
  Glutathione => Glutathione disulfide. Hydrogen peroxide + 2 Glutathione <=> Glutathione disulfide + 2 H2O (R00274, EC 1.11.1.9). Catalysed by glutathione peroxidase: SerAS13_2095, SerAS13_2114.
  Glutathione => Cys-Gly + L-Glutamate. Glutathione + H2O <=> Cys-Gly + L-Glutamate (R00494, EC 3.4.19.13). Catalysed by gamma-glutamyltranspeptidase / glutathione hydrolase: SerAS13_0975.
  Cys-Gly => Glycine + L-Cysteine. Cys-Gly + H2O <=> L-Cysteine + Glycine (R00899, EC 3.4.11.1, 3.4.11.2, 3.4.11.23, 3.4.13.-). Catalysed by leucyl aminopeptidase: SerAS13_0496; aminopeptidase N: SerAS13_1707; dipeptidase D: SerAS13_0888; PepB aminopeptidase: SerAS13_3825.
  Glutathione + L-Amino acid => (5-L-Glutamyl)-L-amino acid + Cys-Gly. Glutathione + L-Amino acid <=> Cys-Gly + (5-L-Glutamyl)-L-amino acid (R01262, EC 2.3.2.2). Catalysed by gamma-glutamyltranspeptidase / glutathione hydrolase: SerAS13_0975.
  RX + Glutathione => R-S-Glutathione. RX + Glutathione <=> Halide + R-S-Glutathione (R03522, EC 2.5.1.18). Catalysed by glutathione S-transferase: SerAS13_1418, SerAS13_1596, SerAS13_1660, SerAS13_2163, SerAS13_3168, SerAS13_4297, SerAS13_4412, SerAS13_4539.
  R-S-Glutathione => R-S-Cysteinylglycine + L-Glutamate. R-S-Glutathione + H2O <=> R-S-Cysteinylglycine + L-Glutamate (R03916, EC 2.3.2.2). Catalysed by gamma-glutamyltranspeptidase / glutathione hydrolase: SerAS13_0975.
  R-S-Cysteinylglycine => S-Substituted L-cysteine + Glycine. R-S-Cysteinylglycine + H2O <=> S-Substituted L-cysteine + Glycine (R04951, EC 3.4.11.1, 3.4.11.2, 3.4.11.23, 3.4.13.-). Catalysed by leucyl aminopeptidase: SerAS13_0496; aminopeptidase N: SerAS13_1707; dipeptidase D: SerAS13_0888; PepB aminopeptidase: SerAS13_3825.
  Glutathione <=> Cys-Gly + 5-Oxoproline (R11861, EC 4.3.2.7). Catalysed by glutathione-specific gamma-glutamylcyclotransferase: SerAS13_3003.
  Glutathione => Glutathione disulfide. 2 Glutathione + ROOH <=> Glutathione disulfide + H2O + ROH (R12578, EC 1.11.1.27). Catalysed by glutathione-dependent peroxiredoxin: SerAS13_4871.
  NADP+ => NADPH. Isocitrate + NADP+ <=> 2-Oxoglutarate + CO2 + NADPH + H+ (R00267, EC 1.1.1.42). Catalysed by isocitrate dehydrogenase: SerAS13_1977.
  NADP+ => NADPH. 6-Phospho-D-gluconate + NADP+ <=> D-Ribulose 5-phosphate + CO2 + NADPH + H+ (R01528, EC 1.1.1.44). Catalysed by 6-phosphogluconate dehydrogenase: SerAS13_1580.
  NADP+ => NADPH. beta-D-Glucose 6-phosphate + NADP+ <=> D-Glucono-1,5-lactone 6-phosphate + NADPH + H+ (R02736, EC 1.1.1.363, 1.1.1.49). Catalysed by glucose-6-phosphate 1-dehydrogenase: SerAS13_2862.
  L-Ornithine => Putrescine. L-Ornithine <=> Putrescine + CO2 (R00670, EC 4.1.1.17). Catalysed by ornithine decarboxylase: SerAS13_4253.
  Putrescine => Spermidine. S-Adenosylmethioninamine + Putrescine <=> 5'-Methylthioadenosine + Spermidine (R01920, EC 2.5.1.16). Catalysed by spermidine synthase: SerAS13_4209.
  Cadaverine => Aminopropylcadaverine. S-Adenosylmethioninamine + Cadaverine <=> 5'-Methylthioadenosine + Aminopropylcadaverine (R08359, EC 2.5.1.16). Catalysed by spermidine synthase: SerAS13_4209.

## Modules complete in this genome
  Glutathione biosynthesis, glutamate => glutathione (M00118)
